Cardiolipin Biosynthesis CL(10:0/16:0/i-18:0/23:0) (SMP0178329)

Organism: Homo sapiens
Category: Metabolic

Description:
Cardiolipin (CL) is an important component of the inner mitochondrial membrane where it constitutes about 20% of the total lipid composition. It is essential for the optimal function of numerous enzymes that are involved in mitochondrial energy metabolism (Wikipedia). Cardiolipin biosynthesis occurs mainly in the mitochondria, but there also exists an alternative synthesis route for CDP-diacylglycerol that takes place in the endoplasmic reticulum. This second route may supplement this pathway. All membrane-localized enzymes are coloured dark green in the image. First, dihydroxyacetone phosphate (or glycerone phosphate) from glycolysis is used by the cytosolic enzyme glycerol-3-phosphate dehydrogenase [NAD(+)] to synthesize sn-glycerol 3-phosphate. Second, the mitochondrial outer membrane enzyme glycerol-3-phosphate acyltransferase esterifies an acyl-group to the sn-1 position of sn-glycerol 3-phosphate to form 1-acyl-sn-glycerol 3-phosphate (lysophosphatidic acid or LPA). Third, the enzyme 1-acyl-sn-glycerol-3-phosphate acyltransferase converts LPA into phosphatidic acid (PA or 1,2-diacyl-sn-glycerol 3-phosphate) by esterifying an acyl-group to the sn-2 position of the glycerol backbone. PA is then transferred to the inner mitochondrial membrane to continue cardiolipin synthesis. Fourth, magnesium-dependent phosphatidate cytidylyltransferase catalyzes the conversion of PA into CDP-diacylglycerol. Fifth, CDP-diacylglycerol--glycerol-3-phosphate 3-phosphatidyltransferase synthesizes phosphatidylglycerophosphate (PGP). Sixth, phosphatidylglycerophosphatase and protein-tyrosine phosphatase dephosphorylates PGP to form phosphatidylglycerol (PG). Last, cardiolipin synthase catalyzes the synthesis of cardiolipin by transferring a phosphatidyl group from a second CDP-diacylglycerol to PG. It requires a divalent metal cation cofactor.

References:
PMID 16678169, PMID 21173190, PMID 22409430, PMID 16460752, PMID 24549054, PMID 7772607, PMID 14702039, PMID 17974005